ecModel (SysBioChalmers/EnzymeConstrained_humanModels): Biotin metabolism
Organism: Homo sapiens
14 reactions and 3 genes.

reaction | equation | compartment | EC | gene rule | PMID
HMR_7662No1: (No1) | biocytin [nucleus] + H2O [nucleus] + 0.00072464 prot_P43251 [extracellular] => biotin [nucleus] + lysine [nucleus] | several | - | BTD | -
HMR_7663No1: (No1) | biocytin + H2O + 0.00072464 prot_P43251 => biotin + lysine | extracellular | - | BTD | -
HMR_7669 | m00185c + lysine => apoC-lys + H+ + H2O | cytosol | - | - | -
HMR_7670No1: (No1) | apoC-lys [cytosol] + biotinyl-5-AMP [cytosol] + 0.1634 prot_P50747 [extracellular] => AMP [cytosol] + apoC-lys [cytosol] + H+ [cytosol] | several | - | HLCS | -
HMR_7671 | apoC-lys + H2O => m00185c + biocytin | cytosol | 3.4.-.- | - | -
HMR_7661No1: (No1) | biocytin [cytosol] + H2O [cytosol] + 0.00072464 prot_P43251 [extracellular] => biotin [cytosol] + lysine [cytosol] | several | - | BTD | -
HMR_7668No1: (No1) | ATP [cytosol] + biotin [cytosol] + H+ [cytosol] + 6.1728e-10 prot_P50747 [extracellular] => biotinyl-5-AMP [cytosol] + PPi [cytosol] | several | - | HLCS | -
HMR_7672No1: (No1) | apoC-lys [cytosol] + ATP [cytosol] + HCO3- [cytosol] + 0.0017921 prot_O00763 [extracellular] => ADP [cytosol] + carboxybiotin-carboxyl-carrier [cytosol] + Pi [cytosol] | several | - | ACACB | -
HMR_7673No1: (No1) | acetyl-CoA [cytosol] + carboxybiotin-carboxyl-carrier [cytosol] + H+ [cytosol] + 2.354e-05 prot_O00763 [extracellular] => apoC-lys [cytosol] + malonyl-CoA [cytosol] | several | - | ACACB | -
APOCFm: Apocarboxylase Formation, Mitochondrial | lysine + m00185m => H+ + H2O + apoC-lys | mitochondria | - | - | -
BTNPLmNo1: Holocarboxylase Synthestase (Biotin Protein Ligase), Mitochondrial (No1) | apoC-lys [mitochondria] + biotinyl-5-AMP [mitochondria] + 0.1634 prot_P50747 [extracellular] => AMP [mitochondria] + H+ [mitochondria] + apoC-lys [mitochondria] | several | - | HLCS | -
APOC_LYS_BTNPm: Proteolysis of ApoC-Lys-Biotin, Mitochondrial | H2O + apoC-lys => m00185m + biocytin | mitochondria | - | - | -
BTNDmNo1: Biotinidase (Biotin), Mitochondrial (No1) | H2O [mitochondria] + biocytin [mitochondria] + 0.00072464 prot_P43251 [extracellular] => lysine [mitochondria] + biotin [mitochondria] | several | - | BTD | -
BACCLmNo1: Biotin-[Acetyl Coenzyme A-Carboxylase] Ligase, Mitochondrial (No1) | ATP [mitochondria] + H+ [mitochondria] + biotin [mitochondria] + 6.1728e-10 prot_P50747 [extracellular] => PPi [mitochondria] + biotinyl-5-AMP [mitochondria] | several | - | HLCS | -

Genes: BTD, HLCS, ACACB